One subsystem of 1292.160 (emmamglass/Bacterial_Pathogens_GENRE_Database), a genome-scale metabolic model of Staphylococcus warneri: 8 reactions and 2 genes.
The model file names no subsystems; reactions are grouped by the subsystem or pathway that their identifiers have in BiGG, VMH, KEGG or MetaCyc, so a group may be only a fragment of its pathway.
Gene identifiers with a prefix, such as sdo:SD1155_04510, appear to be sequence matches in KEGG and can belong to other species.

reaction | equation | compartment | EC | gene rule | PMID
Acetyl-Coa C-Acyltransferase, Putative / 3-Ketoacyl-Coa Thiolase, Putative | Butyryl-CoA + Acetyl-CoA <-> 3-Oxohexanoyl-CoA + CoA | cytosol | 2.3.1.16, 2.3.1.9 | sdo:SD1155_04510 | -
Enoyl-Coa Hydratase (C8:0) | (S)-Hydroxyoctanoyl-CoA <-> (2E)-Octenoyl-CoA + H2O | cytosol | 4.2.1.17, 4.2.1.74 | dex:HWD60_13890 | -
Enoyl-Coa Hydratase (C6:0) | (S)-Hydroxyhexanoyl-CoA <-> (2E)-Hexenoyl-CoA + H2O | cytosol | 4.2.1.-, 4.2.1.17, 4.2.1.74 | dex:HWD60_13890 | -
Enoyl-Coa Hydratase (C14:0) | (S)-3-Hydroxytetradecanoyl-CoA <-> (2E)-Tetradecenoyl-CoA + H2O | cytosol | 4.2.1.17, 4.2.1.74 | dex:HWD60_13890 | -
Enoyl-Coa Hydratase (C12:0) | (S)-3-Hydroxydodecanoyl-CoA <-> (2E)-Dodecenoyl-CoA + H2O | cytosol | 4.2.1.17, 4.2.1.74 | dex:HWD60_13890 | -
Enoyl-Coa Hydratase (C10:0) | (S)-Hydroxydecanoyl-CoA <-> (2E)-Decenoyl-CoA + H2O | cytosol | 4.2.1.17, 4.2.1.74 | dex:HWD60_13890 | -
(3S)-3-Hydroxyacyl-CoA hydro-lyase | (S)-3-Hydroxyacyl-CoA <-> trans-2-Enoyl-CoA + H2O | cytosol | 4.2.1.-, 4.2.1.134, 4.2.1.17 | dex:HWD60_13890 | -
Enoyl-Coa Hydratase (C16:0) | (S)-3-Hydroxyhexadecanoyl-CoA <-> (2E)-Hexadecenoyl-CoA + H2O | cytosol | 4.2.1.17, 4.2.1.74 | dex:HWD60_13890 | -

Genes: sdo:SD1155_04510, dex:HWD60_13890

Subsystem: Fatty acid elongation